Organism: Bos taurus
Category: Metabolic
Propagated by homology from PW027056

## Steps
1. NADH + Dihydroxyacetone phosphate + Hydrogen Ion => NAD + Glycerol 3-phosphate; catalysed by Glycerol-3-phosphate dehydrogenase [NAD(+)], cytoplasmic (GPD1)
2. Eicosanoyl-CoA + Glycerol 3-phosphate => Coenzyme A + LPA(20:0/0:0); catalysed by Dihydroxyacetone phosphate acyltransferase (GNPAT)
3. Transport: LPA(20:0/0:0) [Mitochondrial Outer Membrane] => LPA(20:0/0:0) [Endoplasmic Reticulum Membrane]
4. LPA(20:0/0:0) + Tridecanoyl-CoA => Coenzyme A + PA(20:0/13:0); catalysed by 1-acyl-sn-glycerol-3-phosphate acyltransferase alpha (AGPAT1)
5. Water + PA(20:0/13:0) => Phosphate + DG(20:0/13:0/0:0); catalysed by Lipin 1 (LPIN1)
6. Octanoyl-CoA + DG(20:0/13:0/0:0) => Coenzyme A + TG(20:0/13:0/8:0); catalysed by Diacylglycerol O-acyltransferase 1 (DGAT1)

## Linked pathways
Glycolysis via Dihydroxyacetone phosphate

## Proteins
Glycerol-3-phosphate dehydrogenase [NAD(+)], cytoplasmic (GPD1, Q5EA88); Dihydroxyacetone phosphate acyltransferase (GNPAT, A4IF87); Lipin 1 (LPIN1, E1BPE8); Diacylglycerol O-acyltransferase 1 (DGAT1, Q8MK44); 1-acyl-sn-glycerol-3-phosphate acyltransferase alpha (AGPAT1, Q95JH2)

## Metabolites
Coenzyme A; DG(20:0/13:0/0:0); Dihydroxyacetone phosphate; Eicosanoyl-CoA; Glycerol 3-phosphate; Hydrogen Ion; LPA(20:0/0:0); NAD; NADH; Octanoyl-CoA; PA(20:0/13:0); Phosphate; TG(20:0/13:0/8:0); Tridecanoyl-CoA; Water

## Summary
A triglyceride (TG, triacylglycerol, TAG, or triacylglyceride) is an ester derived from glycerol and three fatty acids. Triglycerides are the main constituents of body fat in humans and other animals, as well as vegetable fat. They are also present in the blood to enable the bidirectional transference of adipose fat and blood glucose from the liver, and are a major component of human skin oils (Wikipedia). De novo biosynthesis of triglycerides is also known as the phosphatidic acid pathway, and it is mainly associated with the liver and adipose tissue. All membrane-localized enzymes are coloured dark green in the image. First, dihydroxyacetone phosphate (or glycerone phosphate) from glycolysis is used by the cytosolic enzyme glycerol-3-phosphate dehydrogenase [NAD(+)] to synthesize sn-glycerol 3-phosphate. Second, the mitochondrial outer membrane enzyme glycerol-3-phosphate acyltransferase esterifies an acyl-group to the sn-1 position of sn-glycerol 3-phosphate to form 1-acyl-sn-glycerol 3-phosphate (lysophosphatidic acid or LPA). The next three steps are localized to the endoplasmic reticulum membrane. The enzyme 1-acyl-sn-glycerol-3-phosphate acyltransferase converts LPA into phosphatidic acid (1,2-diacyl-sn-glycerol 3-phosphate) by esterifying an acyl-group to the sn-2 position of the glycerol backbone. Next, magnesium-dependent phosphatidate phosphatase catalyzes the conversion of phosphatidic acid into diacylglycerol. Last, the enzyme diacylglycerol O-acyltransferase synthesizes triacylglycerol from diacylglycerol and a fatty acyl-CoA.

## References
PMID 8944226

Pathway: De Novo Triacylglycerol Biosynthesis TG(20:0/13:0/8:0) (SMP0108276, PW109318)